One subsystem of 1121114.32 (emmamglass/ProbioticsAndWomensHealth), a genome-scale metabolic model of Blautia producta ATCC 27340 = DSM 2950: 4 reactions and 2 genes.
The model file names no subsystems; reactions are grouped by the subsystem or pathway that their identifiers have in BiGG, VMH, KEGG or MetaCyc, so a group may be only a fragment of its pathway.
Identifiers like cyq:Q91_2249 are KEGG genes, often of other species, which seem to stand in for this genome's matching genes.

- Trinitrotoluene + 2 NADPH + 2 H+ <=> 4-Hydroxylamino-2,6-dinitrotoluene + H2O + 2 NADP in the cytosol. rxn07804 (EC 1.-.-.-), encoded by cyq:Q91_2249.
- 2 NADH + 2 H+ + Trinitrotoluene <=> H2O + 2 NAD + 4-Hydroxylamino-2,6-dinitrotoluene in the cytosol. rxn07807 (EC 1.-.-.-), encoded by cyq:Q91_2249.
- 2 NADH + 2 H+ + Trinitrotoluene <=> 2-Hydroxylamino-4,6-dinitrotoluene + H2O + 2 NAD in the cytosol. rxn07832 (EC 1.-.-.-), encoded by cyq:Q91_2249.
- 2,4-Diamino-6-nitrotoluene + Acetyl-CoA => 4-Acetamido-2-amino-6-nitrotoluene + CoA in the cytosol. acetyl-CoA:2,4-diamino-6-nitrotoluene N-acetyltransferase (EC 2.3.1.5), encoded by pow:IJ21_44790.

Subsystem: Nitrotoluene degradation